Riboflavin metabolism in Pseudomonas aeruginosa PAO1
Subsystem of Pseudomonas aeruginosa PAO1 (ModelSEED/ProjectNotebooks), a genome-scale metabolic model of Pseudomonas aeruginosa PAO1. It holds 9 reactions and 7 genes.
The model file names no subsystems; reactions are grouped by the subsystem or pathway that their identifiers have in BiGG, VMH, KEGG or MetaCyc, so a group may be only a fragment of its pathway.

1. GTP 7,8-8,9-dihydrolase (pyrophosphate-forming), EC 3.5.4.25
   3 H2O + GTP => Formate + 2,5-Diamino-6-(5'-phosphoribosylamino)-4-pyrimidineone + H+ + PPi  (cytosol)
   Genes: peg_4046 or peg_4053

2. 2,5-Diamino-6-hydroxy-4-(5-phosphoribosylamino)-pyrimidine, EC 3.5.4.26
   2,5-Diamino-6-(5'-phosphoribosylamino)-4-pyrimidineone + H2O + H+ => 5-Amino-6--5-phosphoribosylaminouracil + NH3  (cytosol)
   Genes: peg_4055

3. 5-amino-6-(5-phosphoribitylamino)uracil:NADP+ 1'-oxidoreductase, EC 1.1.1.193
   NADP + 5-Amino-6--5-phosphoribitylaminouracil <=> 5-Amino-6--5-phosphoribosylaminouracil + H+ + NADPH  (cytosol)
   Genes: peg_4055

4. pyrimidine phosphatase, EC 3.1.3.-, 3.1.3.104
   H2O + 5-Amino-6--5-phosphoribitylaminouracil => 4--1-D-Ribitylamino-5-aminouracil + H+ + Phosphate  (cytosol)
   Genes: GAP

5. 6,7-Dimethyl-8-(1-D-ribityl)lumazine:6,7-dimethyl-8-(1-D-ribityl), EC 2.5.1.78
   3-4-dihydroxy-2-butanone4-phosphate + 4--1-D-Ribitylamino-5-aminouracil <=> 2 H2O + H+ + 6-7-Dimethyl-8--1-D-ribityllumazine + Phosphate  (cytosol)
   Genes: peg_4052

6. 6,7-Dimethyl-8-(1-D-ribityl)lumazine:6,7-dimethyl-8-(1-D-ribityl), EC 2.5.1.9
   2 6-7-Dimethyl-8--1-D-ribityllumazine => Riboflavin + 4--1-D-Ribitylamino-5-aminouracil  (cytosol)
   Genes: peg_4054

7. ATP:riboflavin 5'-phosphotransferase, EC 2.7.1.26
   ATP + Riboflavin <=> ADP + FMN  (cytosol)
   Genes: peg_4561

8. ATP:FMN adenylyltransferase, EC 2.7.7.2
   ATP + FMN => PPi + FAD  (cytosol)
   Genes: peg_4561

9. 3,4-Dihydroxy-2-butanone 4-phosphate synthase, EC 4.1.99.12
   D-Ribulose5-phosphate => Formate + 3-4-dihydroxy-2-butanone4-phosphate + H+  (cytosol)
   Genes: peg_4046 or peg_4053